Primary bile acid biosynthesis in Lactiplantibacillus plantarum
Subsystem of Lactobacillus plantarum strain LP2 (Tjmoutinho/Lactobacillus), a genome-scale metabolic model of Lactiplantibacillus plantarum. It holds 6 reactions and 5 genes.
The model file names no subsystems; reactions are grouped by the subsystem or pathway that their identifiers have in BiGG, VMH, KEGG or MetaCyc, so a group may be only a fragment of its pathway.

- H2O + Taurochenodeoxycholate <-> Taurine + Chenodiol in the cytosol. chenodeoxycholoyltaurine amidohydrolase (EC 3.5.1.24, 3.5.1.74), encoded by 1590_._467_._peg_._1653.
- H2O + Taurocholate <-> Taurine + Cholate in the cytosol. Taurocholate amidohydrolase (EC 3.5.1.24), encoded by 1590_._467_._peg_._1653.
- H2O + Glycocholate <-> Glycine + Cholate in the cytosol. Glycocholate amidohydrolase (EC 3.5.1.24), encoded by 1590_._467_._peg_._1653.
- H2O + Glycochenodeoxycholate <-> Glycine + Chenodiol in the cytosol. Glycochenodeoxycholate amidohydrolase (EC 3.5.1.24), encoded by 1590_._467_._peg_._1653.
- Propionyl-CoA + Choloyl-CoA <-> CoA + 3alpha,7alpha,12alpha-Trihydroxy-5beta-24-oxocholestanoyl-CoA in the cytosol. 3alpha,7alpha,12alpha-trihydroxy-5beta-cholanoyl-CoA:propanoyl-CoA C-acyltransferase (EC 2.3.1.176), encoded by 1590_._467_._peg_._1611 or 1590_._467_._peg_._2401 or 1590_._467_._peg_._2488 or 1590_._467_._peg_._342.
- Propionyl-CoA + Chenodeoxycholoyl-CoA <-> CoA + 3alpha,7alpha-Dihydroxy-5beta-24-oxocholestanoyl-CoA in the cytosol. Propanoyl-CoA:acetyl-CoA C-acyltransferase (EC 2.3.1.176), encoded by 1590_._467_._peg_._1611 or 1590_._467_._peg_._2401 or 1590_._467_._peg_._2488 or 1590_._467_._peg_._342.